One subsystem of 1091045.3 (emmamglass/PATHGENN), a genome-scale metabolic model of Cutibacterium acnes subsp. defendens ATCC 11828: 23 reactions and 29 genes.
The model file names no subsystems; reactions are grouped by the subsystem or pathway that their identifiers have in BiGG, VMH, KEGG or MetaCyc, so a group may be only a fragment of its pathway.
Identifiers like pad:TIIST44_03030 are KEGG genes, often of other species, which seem to stand in for this genome's matching genes.

1. L-O-Phosphoserine phosphohydrolase, EC 3.1.3.3
   phosphoserine + H2O -> L-Serine + Phosphate  (cytosol)
   Genes: pad:TIIST44_03030

2. 5,10-Methylenetetrahydrofolate:glycine hydroxymethyltransferase, EC 2.1.2.1
   L-Serine + Tetrahydrofolate <-> H2O + Glycine + 5-10-Methylenetetrahydrofolate  (cytosol)
   Genes: pad:TIIST44_06560

3. Arginine-Glycine Transamidinase, EC 2.1.4.1
   Glycine + L-Arginine <-> Glycocyamine + Ornithine  (cytosol)
   Genes: pad:TIIST44_11340

4. Acetyl-Coa:Glycine C-Acetyltransferase, EC 2.3.1.29
   Acetyl-CoA + Glycine <-> CoA + L-2-Amino-acetoacetate  (cytosol)
   Genes: pad:TIIST44_06755

5. L-Threonine:NAD+ oxidoreductase, EC 1.1.1.103
   NAD + L-Threonine <-> L-2-Amino-acetoacetate + NADH + H+  (cytosol)
   Genes: pad:TIIST44_06750

6. Glycine-Cleavage Complex (Lipoylprotein), Mitochondrial, EC 1.4.4.2
   Glycine + H+ + Lipoylprotein <-> CO2 + S-Aminomethyldihydrolipoylprotein  (cytosol)
   Genes: pad:TIIST44_10730

7. S-Aminomethyldihydrolipoylprotein:(6S)-Tetrahydrofolate Aminomethyltransferase (Ammonia-Forming), EC 2.1.2.10
   S-Aminomethyldihydrolipoylprotein + Tetrahydrofolate <-> NH3 + 5-10-Methylenetetrahydrofolate + Dihydrolipolprotein  (cytosol)
   Genes: pad:TIIST44_10720 or halj:G9465_05670

8. dihydrolipoylprotein:NAD+ oxidoreductase, EC 1.8.1.4
   Dihydrolipolprotein + NAD <-> Lipoylprotein + NADH + H+  (cytosol)
   Genes: dru:Desru_3401 or lbl:LBL_1389 or pac:PPA1227

9. L-Serine Ammonia-Lyase, EC 4.2.1.13, 4.3.1.17, 4.3.1.19
   L-Serine -> NH3 + Pyruvate  (cytosol)
   Genes: pad:TIIST44_06720

10. Tryptophan Synthase, EC 4.2.1.20
   L-Serine + Indoleglycerol phosphate <-> H2O + L-Tryptophan + Glyceraldehyde3-phosphate  (cytosol)
   Genes: pad:TIIST44_08985 or pad:TIIST44_08980

11. L-Serine Hydro-Lyase (Adding Hydrogen Sulfide, L-Cysteine-Forming), EC 4.2.1.22
   L-Serine + H+ + H2S <-> H2O + L-Cysteine  (cytosol)
   Genes: pay:PAU_04068

12. CYSTATHIONINE-BETA-SYNTHASE-RXN, EC 4.2.1.22
   L-Serine + Homocysteine <-> H2O + (2R)-2-azaniumyl-4-{[(2R)-2-azaniumyl-2-carboxylatoethyl]sulfanyl}butanoate  (cytosol)
   Genes: pay:PAU_04068

13. Aminoacetone:Oxygen Oxidoreductase(Deaminating), EC 1.4.3.21, 1.4.3.4
   Aminoacetone + H2O + O2 -> 2-Oxopropanal + NH3 + H2O2  (cytosol)
   Genes: pad:TIIST44_05945

14. Homoserine Dehydrogenase, EC 1.1.1.3
   L-Homoserine + NAD <-> L-Aspartate4-semialdehyde + NADH + H+  (cytosol)
   Genes: pad:TIIST44_08330

15. Homoserine Dehydrogenase, EC 1.1.1.3
   NADP + L-Homoserine <-> NADPH + H+ + L-Aspartate4-semialdehyde  (cytosol)
   Genes: pad:TIIST44_08330

16. Aspartate-Semialdehyde Dehydrogenase, EC 1.2.1.11
   NADPH + H+ + 4-Phospho-L-aspartate <-> NADP + Phosphate + L-Aspartate4-semialdehyde  (cytosol)
   Genes: pad:TIIST44_06290

17. Phosphoglycerate Dehydrogenase, EC 1.1.1.95
   NAD + 3-Phosphoglycerate <-> 3-Phosphonooxypyruvate + NADH + H+  (cytosol)
   Genes: pad:TIIST44_04455 or pad:TIIST44_08255

18. 3Php Transaminase, EC 2.6.1.52
   2-Oxoglutarate + phosphoserine <-> L-Glutamate + 3-Phosphonooxypyruvate  (cytosol)
   Genes: pad:TIIST44_07170

19. D-Glycerate Dehydrogenase, EC 1.1.1.26, 1.1.1.29, 1.1.1.81
   NAD + Glycerate <-> NADH + H+ + Hydroxypyruvate  (cytosol)
   Genes: msd:MYSTI_05916 or cacn:RN83_11560

20. Creatine amidinohydrolase, EC 3.5.3.3
   Creatine + H2O -> Urea + Sarcosine  (cytosol)
   Genes: rsp:RSP_1752 or rsq:Rsph17025_2498

21. Aspartate Kinase, EC 2.7.2.4
   ATP + L-Aspartate <-> 4-Phospho-L-aspartate + ADP  (cytosol)
   Genes: pac:PPA2148

22. ATP:L-homoserine O-phosphotransferase, EC 2.7.1.39
   ATP + L-Homoserine -> ADP + H+ + O-Phospho-L-homoserine  (cytosol)
   Genes: pad:TIIST44_08340

23. O-Phospho-L-homoserine phospho-lyase (adding water), EC 4.2.3.1, 4.2.99.2
   O-Phospho-L-homoserine + H2O -> L-Threonine + Phosphate  (cytosol)
   Genes: pad:TIIST44_08335 or mchi:AN480_09460

Subsystem: Glycine, serine and threonine metabolism